Purine metabolism in an organism or community that the file does not name
Subsystem of RBC3P_expanded_PC_RBComics_G6PD (akey7/RBC-GEM-akey7), a genome-scale metabolic model of an organism or community that the file does not name. It holds 9 reactions and 8 genes.
The model file names no subsystems; reactions are grouped by the subsystem or pathway that their identifiers have in BiGG, VMH, KEGG or MetaCyc, so a group may be only a fragment of its pathway.

1. Adenylate kinase (AMP:ATP), EC 2.7.4.3
   AMP [cytosol] + ATP [cytosol] + 4.2735 enzyme_ADK1_fwd [protein compartment] ⇌ 2 ADP [cytosol] + 4.2735 enzyme_ADK1_rev [protein compartment]
   Genes: AK1
   Rhea 12973.0; KEGG R00127; MetaNetX MNXR95450

2. Adenine phosphoribosyltransferase, EC 2.4.2.7
   Adenine [cytosol] + 5-Phospho-alpha-D-ribose 1-diphosphate [cytosol] + 4.2735 enzyme_ADPT_fwd [protein compartment] → AMP [cytosol] + Diphosphate [cytosol] + 4.2735 enzyme_ADPT_rev [protein compartment]
   Genes: APRT
   Rhea 16609.0; KEGG R00190; MetaNetX MNXR95482

3. Adenosine monophosphate deaminase, EC 3.5.4.17, 3.5.4.6
   AMP [cytosol] + H2O [cytosol] + H+ [cytosol] + 4.2735 enzyme_AMPDA_fwd [protein compartment] → IMP [cytosol] + Ammonium [cytosol] + 4.2735 enzyme_AMPDA_rev [protein compartment]
   Genes: AMPD3
   Rhea 14777.0; KEGG R00181; MetaNetX MNXR95824

4. 5'-nucleotidase (IMP), EC 3.1.3.5
   H2O [cytosol] + IMP [cytosol] + 4.2735 enzyme_NTDIMP_fwd [protein compartment] → Inosine [cytosol] + Orthophosphate [cytosol] + 4.2735 enzyme_NTDIMP_rev [protein compartment]
   Genes: NT5C2
   Rhea 27718.0; KEGG R01126; MetaNetX MNXR102030

5. Purine-nucleoside phosphorylase (inosine), EC 2.4.2.1
   Inosine [cytosol] + Orthophosphate [cytosol] + 4.2735 enzyme_PUNP5_fwd [protein compartment] ⇌ Hypoxanthine [cytosol] + Alpha-D-Ribose 1-phosphate [cytosol] + 4.2735 enzyme_PUNP5_rev [protein compartment]
   Genes: PNP
   Rhea 27646.0; KEGG R01863; MetaNetX MNXR103347

6. Hypoxanthine phosphoribosyltransferase (Hypoxanthine), EC 2.4.2.8
   Hypoxanthine [cytosol] + 5-Phospho-alpha-D-ribose 1-diphosphate [cytosol] + 4.2735 enzyme_HXPRT_fwd [protein compartment] → IMP [cytosol] + Diphosphate [cytosol] + 4.2735 enzyme_HXPRT_rev [protein compartment]
   Genes: HPRT1
   Rhea 17973.0; KEGG R01132; MetaNetX MNXR100752

7. 5'-nucleotidase (AMP), EC 3.1.3.5
   AMP [cytosol] + H2O [cytosol] + 4.2735 enzyme_NTDAMP_fwd [protein compartment] → Adenosine [cytosol] + Orthophosphate [cytosol] + 4.2735 enzyme_NTDAMP_rev [protein compartment]
   Genes: NT5C2
   Rhea 29375.0; KEGG R00183; MetaNetX MNXR102037

8. Adenosine deaminase, EC 3.5.4.4
   Adenosine [cytosol] + H2O [cytosol] + H+ [cytosol] + 4.2735 enzyme_ADA_fwd [protein compartment] → Inosine [cytosol] + Ammonium [cytosol] + 4.2735 enzyme_ADA_rev [protein compartment]
   Genes: ADA
   Rhea 24408.0; KEGG R01560; MetaNetX MNXR95432

9. Adenosine kinase, EC 2.7.1.20, 2.7.1.74
   Adenosine [cytosol] + ATP [cytosol] + 4.2735 enzyme_ADNK1_fwd [protein compartment] → ADP [cytosol] + AMP [cytosol] + H+ [cytosol] + 4.2735 enzyme_ADNK1_rev [protein compartment]
   Genes: ADK
   Rhea 20824.0; KEGG R00185; MetaNetX MNXR95456